Organism: Mus musculus
Category: Metabolite Pathway / Metabolic

Reactions among these elements
1. Dihydroxyacetone phosphate + NADH => Glycerol 3-phosphate + NAD; catalysed by Glycerol-3-phosphate dehydrogenase [NAD(+)], cytoplasmic (Gpd1)
2. Eicosanoyl-CoA + Glycerol 3-phosphate => Coenzyme A + LysoPA(20:0/0:0); catalysed by Glycerol-3-phosphate acyltransferase (Gpam)
3. LysoPA(20:0/0:0) + Isoeicosanoyl-CoA => Coenzyme A + PA(20:0/i-20:0); catalysed by 1-Acyl-sn-glycerol-3-phosphate acyltransferase (Agpat2)
4. PA(20:0/i-20:0) + Water => DG(20:0/i-20:0/0:0) + Phosphate; catalysed by Phosphatidate phosphatase (Lpin1)
5. DG(20:0/i-20:0/0:0) + Anteisoheneicosanoyl-CoA => TG(20:0/i-20:0/a-21:0) + Coenzyme A; catalysed by Diacylglycerol O-acyltransferase

Proteins
Glycerol-3-phosphate dehydrogenase [NAD(+)], cytoplasmic (Gpd1, P13707); Glycerol-3-phosphate dehydrogenase [NAD(+)], cytoplasmic (Gpd1, Q5DTS5); Glycerol-3-phosphate acyltransferase; 1-acyl-sn-glycerol-3-phosphate acyltransferase

Genes in the diagram
Gpam, Agpat1, Lpin1, Dgat1

Metabolites
Anteisoheneicosanoyl-CoA; Coenzyme A; DG(20:0/i-20:0/0:0); Dihydroxyacetone phosphate; Eicosanoyl-CoA; Glycerol 3-phosphate; Hydrogen Ion; Isoeicosanoyl-CoA; LysoPA(20:0/0:0); NAD; NADH; PA(20:0/i-20:0); Phosphate; TG(20:0/i-20:0/a-21:0); Water

Summary
A triglyceride (TG, triacylglycerol, TAG, or triacylglyceride) is an ester derived from glycerol and three fatty acids. Triglycerides are the main constituents of body fat in humans and other animals, as well as vegetable fat. They are also present in the blood to enable the bidirectional transference of adipose fat and blood glucose from the liver, and are a major component of human skin oils. (Wikipedia) De novo biosynthesis of triglycerides is also known as the phosphatidic acid pathway, and it is mainly associated with the liver and adipose tissue. All membrane-localized enzymes are coloured dark green in the image. First, dihydroxyacetone phosphate (or glycerone phosphate) from glycolysis is used by the cytosolic enzyme glycerol-3-phosphate dehydrogenase [NAD(+)] to synthesize sn-glycerol 3-phosphate. Second, the mitochondrial outer membrane enzyme glycerol-3-phosphate acyltransferase esterifies an acyl-group to the sn-1 position of sn-glycerol 3-phosphate to form 1-acyl-sn-glycerol 3-phosphate (lysophosphatidic acid or LPA). The next three steps are localized to the endoplasmic reticulum membrane. The enzyme 1-acyl-sn-glycerol-3-phosphate acyltransferase converts LPA into phosphatidic acid (1,2-diacyl-sn-glycerol 3-phosphate) by esterifying an acyl-group to the sn-2 position of the glycerol backbone. Next, magnesium-dependent phosphatidate phosphatase catalyzes the conversion of phosphatidic acid into diacylglycerol. Last, the enzyme diacylglycerol O-acyltransferase synthesizes triacylglycerol from diacylglycerol and a fatty acyl-CoA.

References
PMID 3027100, PMID 3755721, PMID 3015943, PMID 1721057, PMID 16682971, PMID 16141072, PMID 9299423, PMID 14656967, PMID 15367102, PMID 11792863, PMID 11138012, PMID 9789033

Pathway: De Novo Triacylglycerol Biosynthesis TG(20:0/i-20:0/a-21:0) (SMP0140837)